A KEGG organism pathway
Organism: Sulfolobus sp. S-194 (Prokaryotes > Archaea > Thermoproteota > Sulfolobus)
Derived from the reference map by orthology, which does not show that the pathway is active here.
Only part of this genome's gene assignments is listed here.

Genes:
rpoA1 (EWF20_02360): DNA-directed RNA polymerase subunit A' [K03041; EC 2.7.7.6]
rpoA2 (EWF20_02355): DNA-directed RNA polymerase subunit A" [K03042; EC 2.7.7.6]
EWF20_12500: DNA-directed RNA polymerase subunit D [K03047; EC 2.7.7.6]
EWF20_03600: DNA-directed RNA polymerase subunit F [K03051; EC 2.7.7.6]
EWF20_08260: DNA-directed RNA polymerase subunit K [K03055; EC 2.7.7.6]

The pathway described above: RNA polymerase - Sulfolobus sp. S-194
KEGG pathway sull03020
Class: Genetic Information Processing > Transcription
